# Cardiolipin Biosynthesis CL(15:1(9Z)/15:1(11Z)/18:1(9Z)/22:0) (SMP0011334, PW012192)

Organism: Saccharomyces cerevisiae
Category: Metabolic

## Description
The biosynthesis of cardiolipin (CL) begins in the endoplasmic reticulum. Glycerone phosphate interacts with an NADPH resulting in the release of NADP and glycerol 3-phosphate. Glycerol 3-phosphate reacts with glycerol-3-phosphate O-acyltransferase resulting in the release of 1-acyl-sn-glycerol 3-phosphate (lysophosphatidic acid or LysoPA). The resulting compound reacts with an acyl-CoA via lysophosphatidate acyltransferase, resulting in the release of a phosphatidic acid (PA or 1,2-diacyl-sn-glycerol 3-phosphate). Phosphatidic acid is transported to the mitochondrial outer membrane. Once in, it gets transported into the mitochondrial inner membrane. The phosphatidic acid reacts with cytidine triphosphate through a phosphatidate cytidyltransferase resulting in the release of a CDP-diacylglycerol (CDP-DG). The resulting compound reacts with a glycerol 3-phosphate through a CDP-diacylglycerol-glycerol-3-phosphate 3-phosphatidyltransferase resulting in the release of cytidine monophosphate and phosphatidylglycerophosphate (PGP). PGP reacts with phosphatidylglycerophosphatase GEP4 resulting in the release of phosphatidylglycerol (PG). PG reacts with a CDP-DG through a cardiolipin synthase resulting in the release of CL and cytidine monophosphate. Cardiolipin remodelling begins with the removal of an acyl chain to form 1-monolysocardiolipin (1-MLCL) via the lipase Cld1p. This is followed by the enzyme Taz1p transferring an acyl chain from a phospholipid (e.g. phosphatidylcholine) to reform cardiolipin.

## Steps
1. Hydrogen Ion + Glycerone phosphate + NADPH => NADP + Glycerol 3-phosphate
2. (2E)-Hexadecenoyl-CoA + Glycerol 3-phosphate => Coenzyme A + 1-palmitoylglycerol 3-phosphate; enzyme: Glycerol-3-phosphate O-acyltransferase (GPT2, SCT1)
3. Palmityl-CoA + 1-palmitoylglycerol 3-phosphate => Coenzyme A + PA(15:1(9Z)/15:1(11Z)); enzyme: oleoyl-CoA: lysophosphatidate acyltransferase (LOA1, ALE1, TGL4, SLC1, TGL5)
4. Transport: PA(15:1(9Z)/15:1(11Z)) [Mitochondrial Outer Membrane] => PA(15:1(9Z)/15:1(11Z)) [Inner Membrane]; transporter: Ups1/Mdm35p heterodimer (UPS1, MDM35)
5. Transport: PA(15:1(9Z)/15:1(11Z)) [Endoplasmic Reticulum] => PA(15:1(9Z)/15:1(11Z)) [Mitochondrial Outer Membrane]; transporter: ERMES COMPLEX (MMM1, MDM12, MDM10, MDM34)
6. PA(15:1(9Z)/15:1(11Z)) + Cytidine triphosphate + Hydrogen Ion => CDP-DG(15:1(9Z)/15:1(11Z)) + Pyrophosphate; enzyme: Phosphatidate cytidylyltransferase (CDS1, TAM41); EC 2.7.7.41
7. CDP-DG(15:1(9Z)/15:1(11Z)) + Glycerol 3-phosphate => Cytidine monophosphate + Hydrogen Ion + PGP(15:1(9Z)/15:1(11Z)); enzyme: CDP-diacylglycerol--glycerol-3-phosphate 3-phosphatidyltransferase (PGS1); EC 2.7.8.5
8. Water + PGP(15:1(9Z)/15:1(11Z)) => PG(15:1(9Z)/15:1(11Z)) + Phosphate; enzyme: Phosphatidylglycerophosphatase GEP4, mitochondrial (GEP4); EC 3.1.3.27
9. PG(15:1(9Z)/15:1(11Z)) + CDP-DG(18:1(9Z)/22:0) => Cytidine monophosphate + Hydrogen Ion + CL(15:1(9Z)/15:1(11Z)/18:1(9Z)/22:0); enzyme: Cardiolipin synthase (CMP-forming) (CRD1); EC 2.7.8.41
10. CL(15:1(9Z)/15:1(11Z)/18:1(9Z)/22:0) => CL(15:1(9Z)/15:1(11Z)/18:1(9Z)/22:0) (the change is not specified)
11. CL(15:1(9Z)/15:1(11Z)/18:1(9Z)/22:0) => 1-MLCL(0:0/16:0/16:0/16:0); enzyme: lipase Cldp1 (CENPK1137D_3078)
12. 1-MLCL(0:0/16:0/16:0/16:0) => 2-MLCL(16:0/16:0/16:0/0:0)
13. 2-MLCL(16:0/16:0/16:0/0:0) => 2-MLCL(16:0/16:0/16:0/0:0) (the change is not specified)
14. 2-MLCL(16:0/16:0/16:0/0:0) => CL(15:1(9Z)/15:1(11Z)/18:1(9Z)/22:0); enzyme: transacylase Taz1p (CENPK1137D_1833)

## Proteins
Glycerol-3-phosphate O-acyltransferase 2 (GPT2, P36148); Glycerol-3-phosphate O-acyltransferase 1 (SCT1, P32784); acyl-CoA:lyso-phospholipid acyltransferase (ALE1, Q08548); Probable 1-acyl-sn-glycerol-3-phosphate acyltransferase (SLC1, P33333); Lipase 4 (TGL4, P36165); Lysophosphatidic acid:oleoyl-CoA acyltransferase 1 (LOA1, Q06508); Lipase 5 (TGL5, Q12043); CDP-diacylglycerol--glycerol-3-phosphate 3-phosphatidyltransferase (PGS1, P25578); Phosphatidate cytidylyltransferase, mitochondrial (TAM41, P53230); Phosphatidylglycerophosphatase GEP4, mitochondrial (GEP4, P38812); Protein UPS1, mitochondrial (UPS1, Q05776); Mitochondrial distribution and morphology protein 34 (MDM34, P53083); Phosphatidate cytidylyltransferase (CDS1, P38221); Mitochondrial distribution and morphology protein 35 (MDM35, O60200); Maintenance of mitochondrial morphology protein 1 (MMM1, P41800); Mitochondrial distribution and morphology protein 10 (MDM10, P18409); Mitochondrial distribution and morphology protein 12 (MDM12, Q92328); Cardiolipin synthase (CMP-forming) (CRD1, Q07560); lipase Cldp1 (CENPK1137D_3078, N1P9W4); transacylase Taz1p (CENPK1137D_1833, N1NWI7)

## Metabolites
(2E)-Hexadecenoyl-CoA; 1-MLCL(0:0/16:0/16:0/16:0); 1-palmitoylglycerol 3-phosphate; 2-MLCL(16:0/16:0/16:0/0:0); CDP-DG(15:1(9Z)/15:1(11Z)); CDP-DG(18:1(9Z)/22:0); CL(15:1(9Z)/15:1(11Z)/18:1(9Z)/22:0); Coenzyme A; Cytidine monophosphate; Cytidine triphosphate; Glycerol 3-phosphate; Glycerone phosphate; Hydrogen Ion; NADP; NADPH; PA(15:1(9Z)/15:1(11Z)); PG(15:1(9Z)/15:1(11Z)); PGP(15:1(9Z)/15:1(11Z)); Palmityl-CoA; Phosphate; Pyrophosphate; Water